Generic genome-scale metabolic model of Homo sapiens (vttresearch/Comp2GPR): Exchange and demand reactions (part 2 of 2)
Organism: Homo sapiens
1658 reactions.

Boundary reactions, extracellular, both ways: Glycyl-Valyl-Histidine; Histidyl-Arginyl-Cysteine; Histidyl-Arginyl-Serine; Histidyl-Aspartate; Histidyl-Cystyl-Cysteine; Histidyl-Glutaminyl-Alanine; Histidyl-Glutamate; Histidyl-Glutamyl-Glutamine; Histidyl-Lysyl-Lysine; Histidyl-Histidyl-Lysine; Histidyl-Lysyl-Alanine; Histidyl-Lysyl-Glutamate; Histidyl-Lysyl-Isoleucine; Histidyl-Lysyl-Threonine; Histidyl-Lysyl-Valine; Histidyl-Methionine; Histidyl-Methionyl-Glutamine; Histidyl-Phenylalanyl-Arginine; Histidyl-Prolyl-Lysine; Histidyl-Tryptophanyl-Histidine; Isoleucyl-Arginyl-Isoleucine; Isoleucyl-Asparaginyl-Histidine; Isolecyl-Aspartate; Isolecyl-Glutaminyl-Glutamate; Isolecyl-Glycyl-Arginine; Isolecyl-Prolyl-Lysine; Isolecyl-Seryl-Arginine; Isolecyl-Tryptophanyl-Tyrosine; Leucyl-Alanyl-Arginine; Leucyl-Asparaginyl-Aspartate; Leucyl-Aspartyl-Lysine; Leucyl-Leucyl-Tryptophan; Leucyl-Proline; Leucyl-Prolyl-Arginine; Leucyl-Seryl-Tryptophan; Leucyl-Tryptophan; Leucyl-Tryptophanyl-Arginine; Leucyl-Tyrosyl-Tyrosine; Leucyl-Valine; Lysyl-Arginyl-Leucine; Lysyl-Cysteinyl-Histidine; Lysyl-Glutaminyl-Phenylalanine; Lysyl-Glutamyl-Glutamate; Lysyl-Lysyl-Lysine; Lysyl-Phenylalanyl-Isoleucine; Lysyl-Tryptophanyl-Arginine; Lysyl-Tyrosyl-Isoleucine; Lysyl-Valyl-Phenylalanine; Lysyl-Valyl-Tryptophan; Methionyl-Arginyl-Leucine; Methionyl-Asparaginyl-Tyrosine; Methionyl-Glutaminyl-Tyrosine; Methionyl-Glycyl-Arginine; Methionyl-Histidyl-Lysine; Methionyl-Methionyl-Isoleucine; Methionyl-Phenylalanyl-Arginine; Methionyl-Tryptophanyl-Phenylalanine; Phenylalanyl-Asparaginyl-Methionine; Phenylalanyl-Aspartate; Phenylalanyl-Glutaminyl-Phenylalanine; Phenylalanyl-Leucine; Phenylalanyl-Leucyl-Aspartate; Phenylalanyl-Leucyl-Histidine; Phenylalanyl-Lysyl-Alanine; Phenylalanyl-Lysyl-Proline; Phenylalanyl-Phenylalanine; Phenylalanyl-Phenylalaninyl-Asparagine; Phenylalanyl-Phenylalaninyl-Threonine; Phenylalanyl-Prolyl-Arginine; Phenylalanyl-Seryl-Tryptophan; Phenylalanyl-Threonyl-Lysine; Phenylalanyl-Tryptophanyl-Leucine; Phenylalanyl-Tyrosine; Phenylalanyl-Tyrosinyl-Glutamine; Phenylalanyl-Tyrosinyl-Lysine; Prolyl-Arginyl-Aspartate; Prolyl-Arginyl-Cysteine; Prolyl-Asparaginyl-Cysteine; Prolyl-Cysteine; Prolyl-Glutaminyl-Proline; Prolyl-Glutamatsyl-Lysine; Prolyl-Histidine; Prolyl-Histidyl-Tyrosine; Prolyl-Leucyl-Arginine; Prolyl-Lysyl-Proline; Prolyl-Phenylalanine; Prolyl-Prolyl-Arginine; Prolyl-Prolyl-Proline; Prolyl-Tryptophanyl-Lysine; Prolyl-Tryptophanyl-Threonine; Prolyl-Valyl-Glutamine; Seryl-Arginyl-Alanine; Seryl-Arginyl-Tryptophan; Seryl-Cysteinyl-Arginine; Seryl-Glycyl-Glutamate; Seryl-Lysyl-Histidine; Seryl-Phenylalanyl-Lysine; Seryl-Tryptophanyl-Histidine; Threonyl-Arginyl-Tyrosine; Threonyl-Asparaginyl-Tyrosine; Threonyl-Glutaminyl-Glutamate; Threonyl-Glutaminyl-Tyrosine; Threonyl-Histidinyl-Histidine; Threonyl-Isoleucyl-Arginine; Threonyl-Methionyl-Arginine; Threonyl-Phenylalanyl-Arginine; Threonyl-Seryl-Arginine; Threonyl-Threonyl-Arginine; Threonyl-Tyrosyl-Methionine; Tryptophanyl-Alanyl-Proline; Tryptophanyl-Arginyl-Alanine; Tryptophanyl-Aspartyl-Aspartate; Tryptophanyl-Glutaminyl-Glutamine; Tryptophanyl-Glutamyl-Glycine; Tryptophanyl-Glutamyl-Leucine; Tryptophanyl-Glutamyl-Proline; Tryptophanyl-Glutamyl-Tyrosine; Tryptophanyl-Glycyl-Leucine; Tryptophanyl-Glycyl-Phenylalanine; Tryptophanyl-Glycyl-Valine; Tryptophanyl-Histidyl-Methionine; Tryptophanyl-Isoleucyl-Lysine; Tryptophanyl-Isoleucyl-Tryptophan; Tryptophanyl-Leucyl-Valine; Tryptophanyl-Lysine; Tryptophanyl-Methionyl-Arginine; Tryptophanyl-Methionyl-Valine; Tryptophanyl-Phenylalanine; Tryptophanyl-Prolyl-Glycine; Tryptophanyl-Prolyl-Leucine; Tryptophanyl-Prolyl-Valine; Tryptophanyl-Seryl-Tyrosine; Tryptophanyl-Threonyl-Glutamate; Tryptophanyl-Threonyl-Isoleucine; Tryptophanyl-Threonyl-Tyrosine; Tryptophanyl-Tyrosyl-Glutamine; Tryptophanyl-Tyrosyl-Tyrosine; Tryptophanyl-Valyl-Aspartate; Tyrosyl-Alanine; Tyrosyl-Alaninyl-Phenylalanine; Tyrosyl-Arginyl-Glutamate; Tyrosyl-Arginyl-Serine; Tyrosyl-Aspartyl-Arginine; Tyrosyl-Cysteinyl-Glycine; Tyrosyl-Cysteinyl-Threonine; Tyrosyl-Glutamate; Tyrosyl-Leucyl-Arginine; Tyrosyl-Phenylalanyl-Tyrosine; Tyrosyl-Threonine; Tyrosyl-Tryptophanyl-Phenylalanine.
Boundary reactions, extracellular, both ways: Tyrosyl-Tyrosine; Tyrosyl-Valyl-Methionine; Valyl-Arginyl-Glycine; Valyl-Histidyl-Asparagine; Valyl-Leucyl-Phenylalanine; Valyl-Lysyl-Tyrosine; Valyl-Phenylalanyl-Arginine; Valyl-Prolyl-Tryptophan; Valyl-Seryl-Arginine; Valyl-Tryptophanyl-Phenylalanine; Valyl-Tryptophanyl-Valine; Valyl-Valine; Tryptophanyl-Glycyl-Aspartate; SM pool; L-Homocystine; core 4; F1alpha; D-Galactosamine; glcnac-alpha-1,4-core 1; Menaquinone-10; Menaquinone-11; Menaquinone-7; Menaquinone-9; de-Fuc form of PA6 (wo peptide linkage); lipoamide; N-acetylgalactosamine; N-acetylneuraminate; creatine-phosphate; cis-aconitate; azelaic acid; phosphatidate-LD-TAG pool; O-methylhippurate; glycogenin G4G4; 3alpha,7alpha-dihydroxy-5beta-cholestanate; 3alpha,7alpha,12alpha-trihydroxy-5beta-cholestanate; 5beta-cholestane-3alpha,7alpha,26-triol; 7alpha-hydroxycholest-4-en-3-one; 7alpha,12alpha-dihydroxycholest-4-en-3-one; 7-Ketolithocholate; 2-oxobutyrate; Glutarate; D-gluconic acid; fumarate; Glycylleucine; Glycyl-Phenylalanine; Glycylproline; malate; PPi; indoleacetate; NH4+; galactitol; D-glucarate; glucuronate; maltohexaose; putrescine; spermidine; xanthine; 4-hydroxybenzoate; 3,4-dihydroxyphenylacetate; Menaquinone-8; Indole; Methanethiol; phenylpyruvate; tyramine; 2-hydroxyphenylacetate; lanosterol; vanillylmandelate; glyoxalate; 2-methylbutyrylglycine; 3-methylcrotonoylglycine; isovalerylglycine; N-Acetyl-Tyrosine; Succinylacetone; Vanil-Lactate; N-Acetylvanilalanine; 2-Hydroxy-3-Methyl-Valerate; 2-Hydroxy-Isovalerate; 2-Methyl-3-Hydroxy-Butyrate; 2-Methyl-3-Hydroxy-Valerate; 3-Hydroxy-3-Methyl-Glutarate; 3-Methyl-Glutaconate; 3-Methyl-Glutarate; Propionyl-Glycine; Mevalonate-Lactone; Tiglyl Glycine; 3-Hydroxy-Glutarate; Glutaconate; 3-hydroxyisovaleric acid; 3-Hydroxy-Adipate; 3-hydroxy-sebacic acid; 3-hydoxy-suberic acid; 5-hydroxyhexanoic acid; 7-Hydroxy-Octanoate; ethylmalonic acid; Hexanoyl-Glycine; Methyl-Succinate; Suberyl-Glycine; 4-Hydroxy-Butyrate; 2-Hydroxy-Isocaproate; 2-Hydroxy-Glutarate; 7Z,10Z-hexadecadienoic acid; (Z,Z,Z)-7,10,13-hexadecatrienoic acid; trans-delta-2-heptadecanoic acid; trans,cis,cis-2,11,14-eicosatrienoic acid; 5,8,11,14,17-eicosapentenoic acid; isobutyrylglycine; N-acetyl-L-cysteine; 4-coumarate; succinate semialdehyde; 15(R)-HEPE; ecgonine-methyl ester; 12-hydroxy-arachidonate; 18-hydroxy-arachidonate; squalene; 5-guanidino-2-oxopentanoate; 4-androstene-3,17-dione; dehydroepiandrosterone; 16alpha-hydroxydehydroepiandrosterone; 5alpha-androstane-3,17-dione; 5alpha-androstane-3alpha,17beta-diol; estrone; 2-hydroxyestrone; 2-hydroxyestradiol-17beta; 2-methoxyestrone; 2-methoxyestradiol-17beta; 21-hydroxyallopregnanolone; 11-deoxycortisol; 11-deoxycorticosterone; pregnenolone; allopregnanolone; 17alpha-hydroxyprogesterone; 17alpha-hydroxypregnenolone; 5alpha-pregnane-3,20-dione; cholesterol-ester-palm; pregnenolone sulfate; 17alpha-hydroxypregnenolone sulfate; 24-hydroxycholesterol; 26-hydroxycholesterol; 25-hydroxycholesterol; desmosterol; cholesterol-sulfate; 3-iodo-L-tyrosine; 3,5-diiodo-L-tyrosine; 13-cis-retinoate; 9-cis-retinoate; 2,5-dihydroxybenzoate; 3,4-dihydroxymandelate; formyl-N-acetyl-5-methoxykynurenamine; peroxynitrite; (18R)-HEPE.
Boundary reactions, extracellular, both ways: 5(S)-HEPE; 5,15-DiHETE; 15-deoxy-prostaglandin J2; 11-dehydro-thromboxane B2; 4-hydroxy-2-nonenal; homocysteine-thiolactone; gamma-glutamyl-cysteine; N8-acetylspermidine; 5-methoxytryptophol; melatonin; 6-hydroxymelatonin; tryptamine; picolinic acid; N-methylsalsolinol; salsolinol; uroporphyrin I; N-methylhistamine; porphobilinogen; 1,3-diaminopropane; methylamine; propane-1,2-diol; S-adenosylmethioninamine; L-xylulose; D-xylulose; malonic-dialdehyde; sphingosine; hexadecenoylcarnitine(9); imidazole-4-acetate; 5-hydroxytryptophol; 5,10-methylene-THF; protoporphyrin; aminoacetone; quinonoid dihydrobiopterin; sphinganine; selenomethionine; N1-acetylspermidine; calcitriol; (2S)-pristanic acid; 12,13-hydroxyoctadec-9(z)-enoate; 9,10-hydroxyoctadec-12(Z)-enoate; fructose-1,6-bisphosphate; cocaine; 5-amino-2-oxopentanoic acid; Very Low Density Lipoprotein; Intermediate Density Lipoprotein; Low Density Lipoprotein; High Density Lipoprotein; apoB100; apoC1; apoC2; apoC3; apoE; Dopamine 4-O-Sulphate; Dopamine-4-O-Glucuronide; Dopamine-3-O-Glucuronide; 4-S-Glutathionyl-5,6-Dihydroxyindoline; 5-S-Cysteinyldopamine; 5-S-glutathionyl-dopamine; 6,7-dihydroxy-1,2,3,4-tetrahydroisoquinoline; 1,2-dehydrosalsolinol; GD3; glucosylceramide pool; GM3; CMP-N-acetylneuraminate; GD2; GD1a; 3,4-Dihydroxyphenylethanol; PI pool; 12(S)-HHT; 5-S-glutathionyl-L-dopa; 5-S-Cysteinylglycine Dopa; 5-S-cysteinyldopa; Galactosyl Glucosyl Ceramide; GA1; GM1alpha; GM2alpha; Ganglioside Gm1; GM1b; GD1b; GT1b; NADH; 12-dehydrocholic acid; 3-dehydrochenodeoxycholic acid; 3-dehydrocholic acid; 3-dehydro-Deoxycholate; 3-dehydro-Lithocholate; 7-dehydrochenodeoxycholic acid; 7-dehydrocholic acid; Cholic acid-24glucuronide, CA-24G; Cholic acid 3-sulfate; Chenodeoxycholic acid-24glucuronide, CDCA-24G; Chenodeoxycholic acid-3glucuronide, CDCA-3G; Coprostanol; Deoxycholic acid-24glucuronide, CDA-24G; Deoxycholic acid-3glucuronide, CDA-3G; Deoxycholic acid 3-sulfate; Glycocholic acid 3-sulfate; Glycochenodeoxycholic acid 3-sulfate; Glycodeoxycholic acid 3-sulfate; Glycoursodeoxycholic acid 3-sulfate; Hyocholic acid-24glucuronide, HCA-24G; Hyocholic acid-6glucuronide, HCA-6G; Hyodeoxycholic acid-24glucuronide, HDCA-24G; Hyodeoxycholic acid-6glucuronide, HDCA-6G; hyocholic acid; isochenodeoxycholic acid; isocholic acid; Lithocholic acid-24glucuronide, CDCA-24G; Lithocholic acid-3glucuronide, CDCA-3G; Lithocholic acid 3-sulfate; Taurocholic acid 3-sulfate; Taurochenodeoxycholic acid 3-sulfate; Taurodeoxycholic acid 3-sulfate; taurohyocholic acid; Tauroursodeoxycholic acid 3-sulfate; ursocholic acid; Ursodeoxycholic acid 3-sulfate; 12-HT or M-VI, 12-hydroxy tacrolimus; 13,31-O-Didesmethyl-tacrolimus; 13-O-desmethyl tacrolimus, 13-DMT or M-I; 1,4-Dihydroxy-midazolam; 13,15-O-didesmethyl tacrolimus; 15,31-O-Didesmethyl-tacrolimus; 15-DMT or M-III, 15-O-desmethyl tacrolimus; 1-hydroxy S-ibuprofen; 1-hydroxy S-ibuprofen-glucuronide; 1'-OH-midazolam-glucuronide; 1'-OH-midazolam; 2-hydroxy-atorvastatin-acid / ortho-hydroxy-atorvastatin acid; 2-hydroxy-atorvastatin-acyl-glucuronide; 2-hydroxy-atorvastatin-lactone / ortho-hydroxy-atorvastatin lactone; 2-hydroxy-atorvastatin-lactone-glucuronide; 2-hydroxy-R-ibuprofen; 2-hydroxy-S-ibuprofen; 2-hydroxy S-ibuprofen-glucuronide; 31-DMT or M-II, 31-O-desmethyl tacrolimus; 3'-alpha,5'beta-dihydroxy-pravastatin / 3'-alpha5'beta6'beta-trihydroxy pravastatin; 3',5'-dihydrodiol-simvastatin-lactone form; 3-hydroxy R-ibuprofen; 3-hydroxy S-ibuprofen; 3-hydroxy S-ibuprofen-glucuronide; 3''-hydroxy-lovastatin acid form; 3'-S-hydroxy-pravastatin; 3'-S-hydroxy-pravastatin-tetranor; 3'-hydroxy-simvastatin-acid form; 3-alpha-iso-pravastatin; 3-hydroxy-acetaminophen; 4-beta-OH-gliclazide; 4-hydroxy-atorvastatin-acid / para-hydroxy-atorvastatin acid; 4-hydroxy-atorvastatin-lactone / para-hydroxy-atorvastatin lactone.
Boundary reactions, extracellular, both ways: 4-OH-midazolam-glucuronide; 4-OH-midazolam; 3-keto-5,6,-dihydroxy-pravastatin; 5,6-epoxy-3-alpha-iso-pravastatin; 5-hydroxy-fluvastatin; 5-hydroxy-fluvastatin-glucuronide; 6-alpha-OH-gliclazide; 6-beta-OH-gliclazide; 6-beta-OH-gliclazide-glucuronide; 6'-beta-carboxy-simvastatin-acid form; 6-epipravastatin; 6'-beta-hydroxy-lovastatin lactone form; 6'-beta-hydroxy-methyl-simvastatin-acid form; 6'-beta-hydroxy simvastatin acid; 6'-exomethylene-lovastatin-acid form; 6'-exomethylene-lovastatin lactone form; 6-hydroxy-fluvastatin; 6-hydroxy-fluvastatin-glucuronide; 7-alpha-OH-gliclazide; 7-beta-OH-gliclazide; 7-beta-OH-gliclazide-glucuronide; 7-hydroxy-3-alpha-iso-pravastatin; acetaminophen/paracetamol; Acetaminophen glucuronide; acetaminophen-glutathione-conjugate; allopurinol; AM19 (cyclosporine); AM1A4N (cyclosporine); AM1Ac (cyclosporine); AM1A (cyclosporine); AM1AL (cyclosporine); AM1c4N9 (cyclosporine); AM1c9 (cyclosporine); AM1c (cyclosporine); AM1c-glucuronide (cyclosporine); AM1 (cyclosporine); AM4N9 (cyclosporine); AM4N (cyclosporine); AM9 (cyclosporine); atorvastatin-acid; atorvastatin-lactone; R-carboxy ibuprofen; S-carboxy ibuprofen; S-carboxy ibuprofen glucuronide; carboxy-gliclazide; cerivastatin; cerivastatin-M1; cerivastatin-M23; cerivastatin-M24; cyclosporine; cyclosporine-sulphate; cysteine-conjugate-acetaminophen; deoxy-fluvastatin-dinor; N-desisopropyl-fluvastatin; dehydro-gliclazide; desacyl dehydro-pravastatin; 31-O-Desmethyl,19-Hydroxy,37, 39-Epoxy-tacrolimus; fluvastatin; des-isopropyl-dihydro-fluvastatin-tetranor; des-isopropyl-dihydro-fluvastatin-tetranor-glucuronide; glucuronide-conjugate of 3-methoxy-acetaminophen; Gliclazide; glucuronide-thiomethyl-acetaminophen conjugate; ibuprofen-R; ibuprofen-S; ibuprofen acyl glucuronide; 3'-hydroxy-iso-delta-4',5'-hydroxy acid form of lovastatin; Losartan-E3174/ losartan-M6; Losartan; Losartan-N1-glucuronide; Losartan-M1; Losartan-M2; Losartan-M4 (glucuronide derivative); Losartan-M5; Losartan-N2-glucuronide / Losartan-M7; lovastatin lactone form; Midazolam; Midazolam-glucuronide; acetaminophen-mercapturate-conjugate/N-acetyl-cysteine-acetaminophen; Methyl-hydroxy-gliclazide; N-desmethyl-rosuvastatin; acid metabolite of nifedipine; lactone form of nifedipine; Nitropyridine metabolite of nifedipine; hydroxy metabolite of nifedipine; oxypurinol; oxypurinol-1-riboside; oxypurinol-7-riboside; des-isoproylpropionic-acid-fluvastatin; pitavastatin; pitavastatin-lactone; pitavastatin-M3; pravastatin; pravastatin glucuronide; rosuvastatin; rosuvastatin-5S-lactone; sulphate-conjugate-3-methoxy-acetaminophen; simvastatin lactone form; simvastatin dihydroxy acid form; sulphate-conjugate of thiomethyl-acetaminophen; sulphate-conjugate-acetaminophen; Tacrolimus; taurine conjugate of S-ibuprofen; threo-isomer of fluvastain; trans-lactone-fluvastatin; Torasemide; Torasemide-M1; Torasemide-M3; Torasemide-M5; triol metabolite of pravastatin; thiomethyl-sulphoxide-acetaminophen-glucuronide; thiomethyl-sulphoxide-acetaminophen-sulphate; lovastatin-hydroxyacid form; pitavastatin-M13; 1-alpha,25-dihydroxyvitamin D2; 2-arachidonoylglycerol; TAG-chylomicron pool; 1,2-diacylglycerol-chylomicron pool; fatty acid-chylomicron pool; 1-acylglycerol-chylomicron pool; 1,2-diacylglycerol-VLDL pool; fatty acid-VLDL pool; 1-acylglycerol-VLDL pool; fatty acid-uptake pool; (10Z)-heptadecenoic acid; (11Z,14Z)-eicosadienoic acid; (11Z,14Z,17Z)-eicosatrienoic acid; (13Z)-eicosenoic acid; (13Z)-octadecenoic acid; (13Z,16Z)-docosadienoic acid; (7Z)-octadecenoic acid; (7Z)-tetradecenoic acid; 10,13,16,19-docosatetraenoic acid; 10,13,16-docosatriynoic acid; 12,15,18,21-tetracosatetraenoic acid; 13,16,19-docosatrienoic acid; 7-palmitoleic acid; 8,11-eicosadienoic acid; 9-eicosenoic acid; 9-heptadecylenic acid; cis-cetoleic acid; heneicosanoic acid; mead acid; nonadecylic acid; physeteric acid; tricosanoic acid; tridecylic acid; ximenic acid; bile-PC pool; retinyl palmitate.
Boundary reactions, extracellular, both ways: Li+; guanidine; metformin; quinidine; Mg2+; Cu2+; cimetidine; (2R)-pristanic acid.